# Two-component system - Zymomonas mobilis subsp. mobilis ATCC 29191
KEGG pathway zmb02020
Organism: Zymomonas mobilis subsp. mobilis ATCC 29191 (Prokaryotes > Bacteria > Alphaproteobacteria > Zymomonas)
The steps and any description are KEGG's general ones. This genome's genes are matched to them by orthology.
Class: Environmental Information Processing > Signal transduction

Two-component signal transduction systems enable bacteria to sense, respond, and adapt to changes in their environment or in their intracellular state. Each two-component system consists of a sensor protein-histidine kinase (HK) and a response regulator (RR). In the prototypical two-component pathway, the sensor HK phosphorylates its own conserved His residue in response to a signal(s) in the environment. Subsequently, the phosphoryl group of HK is transferred onto a specific Asp residue on the RR. The activated RR can then effect changes in cellular physiology, often by regulating gene expression. Two-component pathways thus often enable cells to sense and respond to stimuli by inducing changes in transcription.

[Interactions and regulation (reference wiring, genes placed by orthology)]
- Orthophosphate is linked to ZZ6_0168 [phoR]/ZZ6_1213 [phoR] (relation type not given).
- ZZ6_0168 [phoR]/ZZ6_1213 [phoR] activates ZZ6_0166 [phoB] by phosphorylation.
- ZZ6_0028 [chvG] activates ZZ6_0029 [chvI] by phosphorylation.

[Genes]
- ZZ6_0168: integral membrane sensor signal transduction histidine kinase [K07636; EC 2.7.13.3]
- ZZ6_1213: histidine kinase [K07636; EC 2.7.13.3]
- ZZ6_0166: two component transcriptional regulator PhoB, winged helix family [K07657]
- ZZ6_0268: phosphate ABC transporter, periplasmic phosphate-binding protein [K02040]
- ZZ6_1075: Acid phosphatase [K09474; EC 3.1.3.2]
- ZZ6_0980: protease Do [K04771; EC 3.4.21.107]
- ZZ6_1566: efflux transporter, RND family, MFP subunit [K07799]
- ZZ6_1567: acriflavin resistance protein [K07788]
- ZZ6_1568: acriflavin resistance protein [K07789]
- ZZ6_0645: flagellin domain protein [K02406]
- ZZ6_0648: RNA polymerase, sigma 28 subunit, FliA/WhiG [K02405]
- ZZ6_0656: MotA/TolQ/ExbB proton channel [K02556]
- ZZ6_0668: flagellar motor stator protein MotA [K02556]
- ZZ6_0874: Beta-fructofuranosidase [K00692; EC 2.4.1.10]
- ZZ6_0875: Beta-fructofuranosidase [K00692; EC 2.4.1.10]
- ZZ6_0001: Chromosomal replication initiator protein dnaA [K02313]
- ZZ6_0028: integral membrane sensor signal transduction histidine kinase [K14980; EC 2.7.13.3]
- ZZ6_0029: two component transcriptional regulator, winged helix family [K14981]
- ZZ6_0778: HpcH/HpaI aldolase [K01644; EC 4.1.3.34]
- ZZ6_1220: Malate dehydrogenase (oxaloacetate-decarboxylating) [K00027; EC 1.1.1.38]
- ZZ6_1102: beta-lactamase [K01467; EC 3.5.2.6]
